blankName (saracardoso/Metabolic_Models): Lysine metabolism
Organism: Homo sapiens
37 reactions and 46 genes.

reaction | equation | compartment | EC | gene rule | PMID
MAR04239 | 2-oxoadipate + CoA + NAD+ -> CO2 + glutaryl-CoA + NADH | mitochondria | 1.2.4.2 | DLD and OGDH and DLST | 10676873
Acyl Coenzyme A Dehydrogenase for Glutaryl Coenzyme A, Forming Trans-Delta-2-Glutaryl Coenzyme A | FAD + glutaryl-CoA -> FADH2 + Trans-Delta-2-Glutaryl Coenzyme A | mitochondria | - | - | 16573641, 18348873, 16111821
Acyl Coenzyme A Dehydrogenase for Glutaryl Coenzyme A, Forming 3-Hydroxy-Glutaryl Coenzyme A | H2O + Trans-Delta-2-Glutaryl Coenzyme A -> 3-Hydroxy-Glutaryl Coenzyme A | mitochondria | - | - | 16573641, 18348873, 16111821
Formation of 3-Hydroxy-Glutarate | H2O + 3-Hydroxy-Glutaryl Coenzyme A -> CoA + H+ + 3-Hydroxy-Glutarate | mitochondria | - | - | 16573641, 18348873, 16111821
Formation of Glutaconyl Coenzyme A | FAD + glutaryl-CoA -> FADH2 + Glutaconyl Coenzyme A | mitochondria | - | - | 16573641, 18348873, 16111821, 15922108 Closed in the default model.
Formation of Glutaconic Acid | H2O + Glutaconyl Coenzyme A -> CoA + H+ + Glutaconate | mitochondria | - | - | 16573641, 18348873, 16111821, 15922108 Closed in the default model.
MAR04596 | 2-oxoadipate + glutamate -> AKG + L-2-aminoadipate | cytosol | 2.6.1.39 | AADAT | 8087205 Closed in the default model.
MAR06979 | AKG + N6,N6,N6-trimethyl-L-lysine + O2 -> 3-hydroxy-N6,N6,N6-trimethyl-L-lysine + CO2 + succinate | cytosol | 1.14.11.8 | TMLHE | -
MAR06980 | 3-hydroxy-N6,N6,N6-trimethyl-L-lysine + H+ -> 4-trimethylammoniobutanal + glycine | cytosol | 2.1.2.1 | SHMT2 | -
MAR06981 | 4-trimethylammoniobutanal + H2O + NAD+ -> gamma-butyrobetaine + 2 H+ + NADH | cytosol | 1.2.1.47 | ALDH9A1 | -
MAR06982 | AKG + gamma-butyrobetaine + O2 -> CO2 + L-carnitine + succinate | cytosol | 1.4.11.1 | BBOX1 | - Closed in the default model.
MAR04599 | 2-oxoadipate + H+ + lipoamide -> CO2 + S-glutaryldihydrolipoamide | mitochondria | 1.2.4.2 | OGDH or DHTKD1 or OGDHL | 10676873 Closed in the default model.
MAR06415 | CoA + S-glutaryldihydrolipoamide -> dihydrolipoamide + glutaryl-CoA | mitochondria | 2.3.1.61 | DLST | 9620315 Closed in the default model.
MAR04740 | 1-piperideine-6-carboxylate + H+ + H2O -> 2-aminoadipate 6-semialdehyde | cytosol | 1.14.17.1 | - | 3443096, 3443096, 7759508, 7759508, 9763470, 3443096, 7759508, 3443096, 9763470, 7759508, 3443096, 9763470, 7759508, 9763470, 3443096, 9763470, 7759508, 3443096, 3443096, 9763470, 7759508, 9763470, 7759508, 3443096, 9763470, 7759508, 3443096, 9763470, 7759508, 9763470 Closed in the default model.
MAR04737 | 2-aminoadipate 6-semialdehyde + H2O + NAD+ -> 2 H+ + L-2-aminoadipate + NADH | cytosol | 1.2.1.31 | ALDH7A1 | 2160277
MAR08017 | H2O + lysine + O2 -> 6-amino-2-oxohexanoate + H+ + H2O2 + NH3 | peroxisome | - | - | -
MAR08018 | 6-amino-2-oxohexanoate -> delta1-piperideine-2-carboxylate + H2O | peroxisome | - | - | -
MAR08019 | delta1-piperideine-2-carboxylate + H+ + NADH -> L-pipecolate + NAD+ | peroxisome | - | - | -
MAR08021 | L-pipecolate + O2 -> 1-piperideine-6-carboxylate + H+ + H2O2 | peroxisome | 1.5.3.1, 1.5.3.7 | PIPOX | - Closed in the default model.
MAR08025 | [protein]-L-lysine + SAM -> H+ + histone-N6-methyl-L-lysine + SAH | nucleus | 2.1.1.43 | (KMT2C and KMT2B) or (KMT2C and KMT2D) or KMT2E or SETD1A or SUV39H1 or DOT1L or EZH2 or EZH1 or NSD2 or KMT5B or ASH1L or KMT2A or KMT5C or SETDB2 or SETD1B or SETDB1 or SETD7 or NSD3 or SUV39H2 or NSD1 or SETMAR or EHMT1 or SETD2 or KMT5A or EHMT2 | -
MAR08026 | histone-N6-methyl-L-lysine + SAM -> [protein]-N6,N6-dimethyl-L-lysine + H+ + SAH | nucleus | 2.1.1.43 | (KMT2C and KMT2B) or (KMT2C and KMT2D) or KMT2E or SETD1A or SUV39H1 or DOT1L or EZH2 or EZH1 or NSD2 or KMT5B or ASH1L or KMT2A or KMT5C or SETDB2 or SETD1B or SETDB1 or SETD7 or NSD3 or SUV39H2 or NSD1 or SETMAR or EHMT1 or SETD2 or KMT5A or EHMT2 | -
MAR08027 | [protein]-N6,N6-dimethyl-L-lysine + SAM -> [protein]-N6,N6,N6-trimethyl-L-lysine + H+ + SAH | nucleus | 2.1.1.43 | (KMT2C and KMT2B) or (KMT2C and KMT2D) or KMT2E or SETD1A or SUV39H1 or DOT1L or EZH2 or EZH1 or NSD2 or KMT5B or ASH1L or KMT2A or KMT5C or SETDB2 or SETD1B or SETDB1 or SETD7 or NSD3 or SUV39H2 or NSD1 or SETMAR or EHMT1 or SETD2 or KMT5A or EHMT2 | -
MAR08029 | [protein]-N6,N6,N6-trimethyl-L-lysine + H2O -> H+ + N6,N6,N6-trimethyl-L-lysine + [protein] | endoplasmic reticulum | 3.4.21.89, 3.4.-.- | SPCS1 and SPCS2 and SPCS3 and SEC11A and SEC11C | -
Hydroxylation of 2-Oxoadipate | 2-oxoadipate + H+ + NADH -> NAD+ + 2-Hydroxyadipic Acid | cytosol | 1.1.1.172 | - | 21962087 Closed in the default model.
Hydrolysis of Acetyl-Lysine | H2O + Acetyl-L-Lysine -> acetate + lysine | cytosol | 3.5.1.17 | - | 21962087 Closed in the default model.
MAR06974 | [protein] + lysine -> [protein]-L-lysine + H2O | cytosol | - | - | - Closed in the default model.
MAR06975 | [protein]-L-lysine + SAM -> [protein]-N6-methyl-L-lysine + H+ + SAH | cytosol | 2.1.1.43 | (KMT2C and KMT2B) or (KMT2C and KMT2D) or KMT2E or SETD1A or SUV39H1 or DOT1L or NSD2 or KMT5B or ASH1L or KMT2A or KMT5C or SETDB2 or SETD1B or SETDB1 or SETD7 or NSD3 or SUV39H2 or NSD1 or SETMAR or EHMT1 or SETD2 or KMT5A or SMYD3 or EHMT2 | -
MAR06976 | [protein]-N6-methyl-L-lysine + SAM -> [protein]-N6,N6-dimethyl-L-lysine + H+ + SAH | cytosol | 2.1.1.43 | (KMT2C and KMT2B) or (KMT2C and KMT2D) or KMT2E or SETD1A or SUV39H1 or DOT1L or NSD2 or KMT5B or ASH1L or KMT2A or KMT5C or SETDB2 or SETD1B or SETDB1 or SETD7 or NSD3 or SUV39H2 or NSD1 or SETMAR or EHMT1 or SETD2 or KMT5A or SMYD3 or EHMT2 | -
MAR06977 | [protein]-N6,N6-dimethyl-L-lysine + SAM -> [protein]-N6,N6,N6-trimethyl-L-lysine + H+ + SAH | cytosol | 2.1.1.43 | (KMT2C and KMT2B) or (KMT2C and KMT2D) or KMT2E or SETD1A or SUV39H1 or DOT1L or NSD2 or KMT5B or ASH1L or KMT2A or KMT5C or SETDB2 or SETD1B or SETDB1 or SETD7 or NSD3 or SUV39H2 or NSD1 or SETMAR or EHMT1 or SETD2 or KMT5A or SMYD3 or EHMT2 | -
MAR06978 | [protein]-N6,N6,N6-trimethyl-L-lysine + H2O -> [protein] + H+ + N6,N6,N6-trimethyl-L-lysine | cytosol | 3.4.21.89, 3.4.-.- | SPCS1 and SPCS2 and SPCS3 and SEC11A and SEC11C | -
Formation of Homocitrulline | carbamoyl-phosphate + lysine <-> H+ + Pi + Homocitrulline | cytosol | 2.1.3.8 | - | 21962087
Acetylation of Lysine | acetyl-CoA + lysine -> CoA + H+ + Acetyl-L-Lysine | mitochondria | - | - | 21962087 Closed in the default model.
MAR04288 | AKG + H+ + lysine + NADPH -> H2O + NADP+ + saccharopine | mitochondria | 1.5.1.8 | AASS | -
MAR04667 | H2O + NAD+ + saccharopine -> 2-aminoadipate 6-semialdehyde + glutamate + H+ + NADH | mitochondria | 1.5.1.9 | AASS or SCCPDH | 235294, 4774398
MAR04739 | 2-aminoadipate 6-semialdehyde + H2O + NAD+ -> 2 H+ + L-2-aminoadipate + NADH | mitochondria | 1.2.1.31 | ALDH7A1 | -
MAR04597 | 2-oxoadipate + glutamate <-> AKG + L-2-aminoadipate | mitochondria | 2.6.1.39 | AADAT | 8087205
MAR04668 | H2O + NADP+ + saccharopine -> 2-aminoadipate 6-semialdehyde + glutamate + H+ + NADPH | mitochondria | 1.5.1.10 | AASS | 2117549